2702.452 (emmamglass/bacterialvaginosis_interactions): Drug metabolism - other enzymes
Organism: Gardnerella vaginalis
6 reactions and 5 genes.
The model file names no subsystems; reactions are grouped by the subsystem or pathway that their identifiers have in BiGG, VMH, KEGG or MetaCyc, so a group may be only a fragment of its pathway.
Gene identifiers with a prefix, such as atm:ANT_25940, appear to be sequence matches in KEGG and can belong to other species.

1. 5-fluorouridine:phosphate alpha-D-ribosyltransferase, EC 2.4.2.3
   Ribose 1-phosphate + 5-FU → 5-Fluorouridine + Phosphate  (cytosol)
   Genes: atm:ANT_25940

2. 6-Methylthiopurine 5'-Monophosphate Ribonucleotide:Diphosphate Phospho-D-Ribosyltransferase, EC 2.4.2.8
   6-Methylmercaptopurine + PRPP ⇌ 6-Methylthioinosine-5'-monophosphate + PPi + H+  (cytosol)
   Genes: gvg:HMPREF0421_20441

3. 6-Thioinosine 5'-Monophosphate:Diphosphate Phospho-D-Ribosyltransferase, EC 2.4.2.8
   Mercaptopurine + PRPP ⇌ 6-Thioinosine 5'-monophosphate + PPi + H+  (cytosol)
   Genes: gvg:HMPREF0421_20441

4. 6-thioinosine 5'-monophosphate:NAD+ oxidoreductase, EC 1.1.1.205
   6-Thioinosine 5'-monophosphate + H2O + NAD ⇌ 6-Thioxanthine 5'-monophosphate + NADH + H+  (cytosol)
   Genes: gvg:HMPREF0421_20943 or gvh:HMPREF9231_0768

5. 6-Thioxanthine 5'-Monophosphate:L-Glutamine Amido-Ligase (Amp-Forming), EC 6.3.5.2
   6-Thioxanthine 5'-monophosphate + H2O + ATP + L-Glutamine ⇌ 6-Thioguanosine monophosphate + PPi + AMP + L-Glutamate + 3 H+  (cytosol)
   Genes: gvh:HMPREF9231_0973

6. 6-Thioguanosine Monophosphate:Diphosphate Phospho-D-Ribosyltransferase, EC 2.4.2.8
   Thioguanine + PRPP ⇌ PPi + H+ + 6-Thioguanosine monophosphate  (cytosol)
   Genes: gvg:HMPREF0421_20441

Genes: atm:ANT_25940, gvh:HMPREF9231_0973, gvg:HMPREF0421_20943, gvh:HMPREF9231_0768, gvg:HMPREF0421_20441